Amino sugar and nucleotide sugar metabolism in Chlamydia trachomatis D/UW-3/CX
Subsystem of KBase model GCF_000008725.1, a genome-scale metabolic model of Chlamydia trachomatis D/UW-3/CX. It holds 5 reactions and 4 genes.
The model file names no subsystems; reactions are grouped by the subsystem or pathway that their identifiers have in BiGG, VMH, KEGG or MetaCyc, so a group may be only a fragment of its pathway.

1. UDP-N-acetylmuramate:NADP+ oxidoreductase, EC 1.1.1.158, 1.3.1.98
   NADP + UDP-MurNAc ⇌ NADPH + H+ + UDP-N-acetylglucosamine enolpyruvate  (cytosol)
   Genes: murB [CT_831]

2. Phosphoenolpyruvate:UDP-N-acetyl-D-glucosamine 1-carboxyvinyl-transferase, EC 2.5.1.7
   UDP-N-acetylglucosamine + Phosphoenolpyruvate ⇌ Phosphate + UDP-N-acetylglucosamine enolpyruvate  (cytosol)
   Genes: murA [CT_455]

3. D-Glucosamine 1-phosphate 1,6-phosphomutase, EC 5.4.2.10
   D-Glucosamine1-phosphate ⇌ D-Glucosamine phosphate  (cytosol)
   Genes: mrsA_2 [CT_815]

4. Acetyl-CoA:D-glucosamine-1-phosphate N-acetyltransferase, EC 2.3.1.157
   Acetyl-CoA + D-Glucosamine1-phosphate → CoA + H+ + N-Acetyl-D-glucosamine1-phosphate  (cytosol)

5. UTP:N-acetyl-alpha-D-glucosamine-1-phosphate uridylyltransferase, EC 2.7.7.23
   UTP + N-Acetyl-D-glucosamine1-phosphate ⇌ PPi + UDP-N-acetylglucosamine  (cytosol)
   Genes: CT_715